Nucleotide Salvage Pathway in an organism or community that the file does not name
Subsystem of iGR385 (RLChang-Lab/iGR384-LGG), a genome-scale metabolic model of an organism or community that the file does not name. It holds 51 reactions and 30 genes.

reaction | equation | compartment | EC | gene rule | PMID
Xanthine phosphoribosyltransferase | Diphosphate + Xanthosine 5-phosphate <=> 5-Phospho-alpha-D-ribose 1-diphosphate + Xanthine | cytosol | 2.4.2.22, 2.4.2.8 | - | -
Guanine phosphoribosyltransferase | Guanine + 5-Phospho-alpha-D-ribose 1-diphosphate => GMP + Diphosphate | cytosol | 2.4.2.22, 2.4.2.7, 2.4.2.8 | A0A809N446 | -
Guanylate kinase (GMP:ATP) | ATP + GMP => ADP + GDP | cytosol | 2.7.4.8 | A0A7S7JGI5 | -
Purine-nucleoside phosphorylase (Xanthosine) | Phosphate + Xanthosine <=> Alpha-D-Ribose 1-phosphate + Xanthine | cytosol | 2.4.2.-, 2.4.2.1 | A0A7S7FM74 | -
Purine-nucleoside phosphorylase (Inosine) | Inosine + Phosphate <=> Hypoxanthine + Alpha-D-Ribose 1-phosphate | cytosol | 2.4.2.1, 2.4.2.15 | - | -
Purine-nucleoside phosphorylase (Deoxyinosine) | Deoxyinosine + Phosphate <=> 2-Deoxy-D-ribose 1-phosphate + Hypoxanthine | cytosol | 2.4.2.1, 2.4.2.4 | A0A7S7JH44 or C7TCL3 | -
Purine-nucleoside phosphorylase (Adenosine) | Adenosine + 2 H+ + Phosphate <=> 2-Deoxy-D-ribose 1-phosphate + Adenine + H2O | cytosol | 2.4.2.1 | A0A7S7JH44 or C7TCL3 | -
Purine-nucleoside phosphorylase (Deoxyguanosine) | Deoxyguanosine + Phosphate <=> 2-Deoxy-D-ribose 1-phosphate + Guanine | cytosol | 2.4.2.1, 2.4.2.4 | - | -
Guanine deaminase | Guanine + H2O + H+ => Ammonium + Xanthine | cytosol | 3.5.4.3 | Deaminase [A0A7S7FPE8] | -
Cytidylate kinase (dCMP) | ATP + DCMP => ADP + DCDP | cytosol | 2.7.4.13, 2.7.4.14, 2.7.4.25 | A0A7S7FPU2 | -
Ribonucleoside-diphosphate reductase (CDP) | DCDP + H2O + Oxidized thioredoxin <=> CDP + Reduced thioredoxin | cytosol | 1.17.4.1 | A0A7S7JH96 | -
Pyruvate kinase(4) | CDP + H+ + Phosphoenolpyruvate => CTP + Pyruvate | cytosol | 2.7.1.40 | A0A7S7FP24 | -
CTP + H2O <=> CMP + Diphosphate | CTP + H2O => CMP + H+ + Diphosphate | cytosol | 3.6.1.65, 3.6.1.8, 3.6.1.9 | A0A7S7JH34 | -
Ribonucleoside triphosphate reductase CTP | CTP + Reduced thioredoxin => DCTP + H2O + Oxidized thioredoxin | cytosol | 1.17.4.2 | A0A7S7FRJ6 | -
Ribonucleoside-diphosphate reductase (ADP) | DADP + H2O + Oxidized thioredoxin <=> ADP + Reduced thioredoxin | cytosol | 1.17.4.1 | A0A7S7JH96 | -
Ribonucleoside-diphosphate reductase (GDP) | DGDP + H2O + Oxidized thioredoxin <=> GDP + Reduced thioredoxin | cytosol | 1.17.4.1 | A0A7S7JH96 | -
Ribonucleoside triphosphate reductase ATP | ATP + Reduced thioredoxin => DATP + H2O + Oxidized thioredoxin | cytosol | 1.17.4.2 | A0A7S7FRJ6 | -
Ribonucleoside triphosphate reductase GTP | GTP + Reduced thioredoxin => DGTP + H2O + Oxidized thioredoxin | cytosol | 1.17.4.2 | A0A7S7FRJ6 | -
Nucleoside triphosphate tripolyhydrolase | DGTP + H2O => Deoxyguanosine + Inorganic triphosphate | cytosol | 3.1.5.1 | Phosphohydrolase [A0A809NCJ3] | -
5'-nucleotidase (dGMP) | DGMP + H2O <=> Deoxyguanosine + Phosphate | cytosol | 3.1.3.5, 3.1.3.89 | - | -
Ribonucleoside triphosphate reductase UTP | Reduced thioredoxin + UTP => DUTP + H2O + Oxidized thioredoxin | cytosol | 1.17.4.2 | A0A7S7FRJ6 | -
DUTP diphosphatase | DUTP + H2O => DUMP + H+ + Diphosphate | cytosol | 3.6.1.-, 3.6.1.23, 3.6.1.9 | A0A7S7FQI9 | -
Thymidylate synthase | DUMP + 5,10-Methylenetetrahydrofolate <=> 7,8-Dihydrofolate + DTMP | cytosol | 2.1.1.45 | A0A7S7JHA8 | -
Nucleoside triphosphate pyrophosphorylase (dttp) | DTTP + H2O <=> DTMP + H+ + Diphosphate | cytosol | 3.6.1.19, 3.6.1.9 | A0A7S7JH34 | -
DTMP kinase | ATP + DTMP => ADP + DTDP | cytosol | 2.7.4.12, 2.7.4.13, 2.7.4.9 | A0A7S7FRZ9 | -
Thymidine kinase (ATP:thymidine) | ATP + Thymidine <=> ADP + DTMP + H+ | cytosol | 2.7.1.145, 2.7.1.21 | A0A7S7FNM9 | -
Nucleoside-diphosphate kinase (ATP:dCDP) | ATP + DCDP => ADP + DCTP | cytosol | 2.7.4.6 | A0A7S7JFQ7 | -
Deoxyadenylate kinase | ATP + DAMP <=> ADP + DADP | cytosol | 2.7.4.11, 2.7.4.13, 2.7.4.3 | A0A7S7JI47 | -
Nucleoside-diphosphate kinase (ATP:dCDP) | ATP + DADP => ADP + DATP | cytosol | 2.7.4.6 | A0A7S7JFQ7 | -
Deoxyguanylate kinase (dGMP:ATP) | ATP + DGMP <=> ADP + DGDP | cytosol | 2.7.4.12, 2.7.4.13, 2.7.4.8 | A0A7S7JGI5 | -
Nucleoside-diphosphate kinase (ATP:dGDP) | ATP + DGDP => ADP + DGTP | cytosol | 2.7.4.6 | A0A7S7JFQ7 | -
Adenosine deaminase | Adenosine + H2O + H+ <=> Ammonium + Inosine | cytosol | 3.5.4.4 | A0A7S7FR89 | -
Cytidine deaminase | Cytidine + H2O + H+ => Ammonium + Uridine | cytosol | 3.5.4.5 | A0A809MYN3 | -
Cytidine kinase (GTP) | Cytidine + GTP => CMP + GDP + H+ | cytosol | 2.7.1.213, 2.7.1.48 | A0A7S7FPJ0 | -
Cytidylate kinase (CMP) | ATP + CMP => ADP + CDP | cytosol | 2.7.4.14, 2.7.4.25 | A0A7S7FPU2 | -
Deoxycytidine deaminase | Deoxycytidine + H2O + H+ => Ammonium + Deoxyuridine | cytosol | 3.5.4.5 | A0A809MYN3 | -
Deoxyuridine kinase (ATP:Deoxyuridine) | ATP + Deoxyuridine => ADP + DUMP + H+ | cytosol | 2.7.1.145, 2.7.1.21 | A0A7S7FNM9 | -
Deoxyuridine phosphorylase | Deoxyuridine + Phosphate => 2-Deoxy-D-ribose 1-phosphate + Uracil | cytosol | 2.4.2.1, 2.4.2.2, 2.4.2.3, 2.4.2.4 | A0A7S7JH44 or C7TCL3 | -
UMP kinase | ATP + UMP => ADP + UDP | cytosol | 2.7.4.14, 2.7.4.22, 2.7.4.4 | A0A7S7FPD0 | -
Uracil phosphoribosyltransferase | Diphosphate + UMP => 5-Phospho-alpha-D-ribose 1-diphosphate + Uracil | cytosol | 2.4.2.9 | A0A7S7JH44 | -
5-nucleotidase (XMP) | H2O + Xanthosine 5-phosphate => Phosphate + Xanthosine | cytosol | 3.1.3.5 | A0A7S7FNJ5 or A0A809MYY2 or C7T9S4 or A0A7S7FQP3 | -
Pyruvate kinase(2) | H+ + Phosphoenolpyruvate + UDP => Pyruvate + UTP | cytosol | 2.7.1.40 | A0A7S7FP24 | -
Pyruvate kinase(3) | GDP + H+ + Phosphoenolpyruvate => GTP + Pyruvate | cytosol | 2.7.1.40 | A0A7S7FP24 | -
Pyruvate kinase(5) | H+ + IDP + Phosphoenolpyruvate => ITP + Pyruvate | cytosol | 2.7.1.40 | A0A7S7FP24 | -
Thymidine phosphorylase | Phosphate + Thymidine => 2-Deoxy-D-ribose 1-phosphate + Thymine | cytosol | 2.4.2.2, 2.4.2.4 | A0A7S7FQC7 | -
Nucleoside-diphosphate kinase (ATP:UDP) | ATP + DUDP => ADP + DUTP | cytosol | 2.7.4.6 | A0A7S7JFQ7 | -
Nicotinate-nucleotide adenylyltransferase | ATP + H+ + Nicotinate D-ribonucleotide => Deamino-NAD+ + Diphosphate | cytosol | 2.7.7.1, 2.7.7.18 | CAR87631 | -
5'-nucleotidase (dAMP) | DAMP + H2O <=> Deoxyadenosine + Phosphate | cytosol | 3.1.3.5, 3.1.3.89 | - | -
Deoxyadenosine deaminase | Deoxyadenosine + H2O + H+ => Ammonium + Deoxyinosine | cytosol | 3.5.4.4 | A0A7S7FR89 | -
Purine-nucleoside phosphorylase (Deoxyadenosine) | Deoxyadenosine + Phosphate => 2-Deoxy-D-ribose 1-phosphate + Adenine | cytosol | 2.4.2.1 | A0A7S7FM74 | -
ADPribose diphosphatase | ADPribose + H2O => AMP + 2 H+ + Alpha-D-Ribose 5-phosphate | cytosol | 3.6.1.13 | A0A7S7FLX1 or A0A7S7FLT8 | -